Pathway: Lipoic acid metabolism - Pseudoalteromonas sp. JSTW
KEGG pathway psjs00785
Organism: Pseudoalteromonas sp. JSTW (Prokaryotes > Bacteria > other Gammaproteobacteria > Pseudoalteromonas)
Derived from the reference map by orthology, which does not show that the pathway is active here.
Only part of this genome's gene assignments is listed here.
Class: Metabolism > Metabolism of cofactors and vitamins

## Pyruvate oxidation, pyruvate => acetyl-CoA (module M00307, complete in this genome)
1. Pyruvate + Thiamin diphosphate => 2-(alpha-Hydroxyethyl)thiamine diphosphate. Pyruvate + Thiamin diphosphate <=> 2-(alpha-Hydroxyethyl)thiamine diphosphate + CO2 (R00014, EC 1.2.4.1). Catalysed by pyruvate dehydrogenase E1 component: aceE (GZH31_13465).
2. 2-(alpha-Hydroxyethyl)thiamine diphosphate + Enzyme N6-(lipoyl)lysine <=> [Dihydrolipoyllysine-residue acetyltransferase] S-acetyldihydrolipoyllysine + Thiamin diphosphate (R03270, EC 1.2.4.1). Catalysed by pyruvate dehydrogenase E1 component: aceE.
3. [Dihydrolipoyllysine-residue acetyltransferase] S-acetyldihydrolipoyllysine => Acetyl-CoA + Enzyme N6-(dihydrolipoyl)lysine. Acetyl-CoA + Enzyme N6-(dihydrolipoyl)lysine <=> CoA + [Dihydrolipoyllysine-residue acetyltransferase] S-acetyldihydrolipoyllysine (R02569, EC 2.3.1.12). Catalysed by pyruvate dehydrogenase E2 component (dihydrolipoyllysine-residue acetyltransferase): aceF (GZH31_13460).
- Alternative to steps 1-3: Pyruvate => Acetyl-CoA. Pyruvate + CoA + NAD+ <=> Acetyl-CoA + CO2 + NADH + H+ (R00209, EC 1.2.1.104). Catalysed by pyruvate dehydrogenase E1 component: aceE; dihydrolipoyl dehydrogenase: lpdA (GZH31_13455); pyruvate dehydrogenase E2 component (dihydrolipoyllysine-residue acetyltransferase): aceF.
4. Enzyme N6-(dihydrolipoyl)lysine <=> Enzyme N6-(lipoyl)lysine. Enzyme N6-(dihydrolipoyl)lysine + NAD+ <=> Enzyme N6-(lipoyl)lysine + NADH + H+ (R07618, EC 1.8.1.4). Catalysed by dihydrolipoyl dehydrogenase: lpdA.

## Lipoic acid biosynthesis, plants and bacteria, octanoyl-ACP => dihydrolipoyl-E2/H (module M00881, complete in this genome)
1. Octanoyl-[acp] => [Lipoyl-carrier protein E2]-N6-octanoyl-L-lysine. Octanoyl-[acp] + Lipoyl-carrier protein E2 <=> [Lipoyl-carrier protein E2]-N6-octanoyl-L-lysine + Acyl-carrier protein (R12427, EC 2.3.1.181). Catalysed by lipoyl(octanoyl) transferase: lipB (GZH31_10455).
2. [Lipoyl-carrier protein E2]-N6-octanoyl-L-lysine => Enzyme N6-(dihydrolipoyl)lysine. [Lipoyl-carrier protein E2]-N6-octanoyl-L-lysine + [Fe-S] cluster scaffold protein carrying a [4Fe-4S]2+ cluster + 2 S-Adenosyl-L-methionine + 2 Reduced [2Fe-2S] ferredoxin + 8 H+ <=> Enzyme N6-(dihydrolipoyl)lysine + [Fe-S] cluster scaffold protein + 2 Hydrogen sulfide + 4 Fe2+ + 2 L-Methionine + 2 5'-Deoxyadenosine + 2 Oxidized [2Fe-2S] ferredoxin (R12423, EC 2.8.1.8). Catalysed by lipoyl synthase: lipA (GZH31_10460).
3. From the substrate of step 1: Octanoyl-[acp] => [Glycine cleavage system H]-N6-octanoyl-L-lysine. Octanoyl-[acp] + Glycine cleavage system H <=> [Glycine cleavage system H]-N6-octanoyl-L-lysine + Acyl-carrier protein (R12428, EC 2.3.1.181). Catalysed by lipoyl(octanoyl) transferase: lipB.
4. [Glycine cleavage system H]-N6-octanoyl-L-lysine => Dihydrolipoylprotein. [Glycine cleavage system H]-N6-octanoyl-L-lysine + [Fe-S] cluster scaffold protein carrying a [4Fe-4S]2+ cluster + 2 S-Adenosyl-L-methionine + 2 Reduced [2Fe-2S] ferredoxin + 8 H+ <=> Dihydrolipoylprotein + [Fe-S] cluster scaffold protein + 2 Hydrogen sulfide + 4 Fe2+ + 2 L-Methionine + 2 5'-Deoxyadenosine + 2 Oxidized [2Fe-2S] ferredoxin (R12424, EC 2.8.1.8). Catalysed by lipoyl synthase: lipA.

## Glycine cleavage system (module M00621, complete in this genome)
1. Glycine + Lipoylprotein <=> [Protein]-S8-aminomethyldihydrolipoyllysine + CO2 (R03425, EC 1.4.4.2). Catalysed by glycine cleavage system P protein (glycine dehydrogenase): gcvP (GZH31_11785).
2. [Protein]-S8-aminomethyldihydrolipoyllysine + Tetrahydrofolate <=> Dihydrolipoylprotein + 5,10-Methylenetetrahydrofolate + Ammonia (R04125, EC 2.1.2.10). Catalysed by glycine cleavage system T protein (aminomethyltransferase): gcvT (GZH31_11795).
3. Dihydrolipoylprotein <=> Lipoylprotein. Dihydrolipoylprotein + NAD+ <=> Lipoylprotein + NADH + H+ (R03815, EC 1.8.1.4). Catalysed by dihydrolipoyl dehydrogenase: lpdA.
4. From the substrate of step 2: Glycine + Tetrahydrofolate => Ammonia + 5,10-Methylenetetrahydrofolate. Glycine + Tetrahydrofolate + NAD+ <=> 5,10-Methylenetetrahydrofolate + Ammonia + CO2 + NADH + H+ (R01221, EC 1.4.1.27). Catalysed by glycine cleavage system P protein (glycine dehydrogenase): gcvP; dihydrolipoyl dehydrogenase: lpdA; glycine cleavage system T protein (aminomethyltransferase): gcvT; glycine cleavage system H protein: gcvH (GZH31_11790).

## Further reactions
- Links Enzyme N6-(dihydrolipoyl)lysine + 2-Methylpropanoyl-CoA and [Dihydrolipoyllysine-residue (2-methylpropanoyl)transferase] S-(2-methylpropanoyl)dihydrolipoyllysine. 2-Methylpropanoyl-CoA + Enzyme N6-(dihydrolipoyl)lysine <=> CoA + [Dihydrolipoyllysine-residue (2-methylpropanoyl)transferase] S-(2-methylpropanoyl)dihydrolipoyllysine (R02662, EC 2.3.1.168). Catalysed by 2-oxoisovalerate dehydrogenase E2 component (dihydrolipoyl transacylase): GZH31_08535.
- Links Enzyme N6-(dihydrolipoyl)lysine + (S)-2-Methylbutanoyl-CoA and [Dihydrolipoyllysine-residue (2-methylpropanoyl)transferase] S-(2-methylbutanoyl)dihydrolipoyllysine. (S)-2-Methylbutanoyl-CoA + Enzyme N6-(dihydrolipoyl)lysine <=> CoA + [Dihydrolipoyllysine-residue (2-methylpropanoyl)transferase] S-(2-methylbutanoyl)dihydrolipoyllysine (R03174, EC 2.3.1.168). Catalysed by 2-oxoisovalerate dehydrogenase E2 component (dihydrolipoyl transacylase): GZH31_08535.
- Links Enzyme N6-(dihydrolipoyl)lysine + 3-Methylbutanoyl-CoA and [Dihydrolipoyllysine-residue (2-methylpropanoyl)transferase] S-(3-methylbutanoyl)dihydrolipoyllysine. 3-Methylbutanoyl-CoA + Enzyme N6-(dihydrolipoyl)lysine <=> CoA + [Dihydrolipoyllysine-residue (2-methylpropanoyl)transferase] S-(3-methylbutanoyl)dihydrolipoyllysine (R04097, EC 2.3.1.168). Catalysed by 2-oxoisovalerate dehydrogenase E2 component (dihydrolipoyl transacylase): GZH31_08535.
- [Dihydrolipoyllysine-residue succinyltransferase] S-glutaryldihydrolipoyllysine => Enzyme N6-(dihydrolipoyl)lysine + Glutaryl-CoA. Glutaryl-CoA + Enzyme N6-(dihydrolipoyl)lysine <=> CoA + [Dihydrolipoyllysine-residue succinyltransferase] S-glutaryldihydrolipoyllysine (R02571, EC 2.3.1.61). Catalysed by 2-oxoglutarate dehydrogenase E2 component (dihydrolipoamide succinyltransferase): odhB (GZH31_07585).
- [Dihydrolipoyllysine-residue succinyltransferase] S-succinyldihydrolipoyllysine => Succinyl-CoA + Enzyme N6-(dihydrolipoyl)lysine. Succinyl-CoA + Enzyme N6-(dihydrolipoyl)lysine <=> CoA + [Dihydrolipoyllysine-residue succinyltransferase] S-succinyldihydrolipoyllysine (R02570, EC 2.3.1.61). Catalysed by 2-oxoglutarate dehydrogenase E2 component (dihydrolipoamide succinyltransferase): odhB.

## Modules complete in this genome
- Glycine cleavage system (M00621)
- Pyruvate oxidation, pyruvate => acetyl-CoA (M00307)
- Lipoic acid biosynthesis, plants and bacteria, octanoyl-ACP => dihydrolipoyl-E2/H (M00881)
